Generated by homology with MetaCyc database (JunGeng/Microbiota-D3): 2-acetamido-4-amino-2,4,6-trideoxy-alpha-D-galactosyl-diphospho-ditrans,octacis-undecaprenol biosynthesis
Organism: Bacteroides uniformis ATCC 8492
3 reactions and 5 genes.

1. UDP-acetamido-4-amino-6-deoxygalactopyranose transferase;undecaprenyl-phosphate 2-acetamido-4-amino-2,4,6-trideoxy-alpha-D-galactose phosphotransferase
   UDP-2-acetamido-4-amino-2,4,6-trideoxy-alpha-D-galactose + di-trans,octa-cis-undecaprenyl phosphate -> 2-acetamido-4-amino-2,4,6-trideoxy-alpha-D-galactosyl-diphospho-ditrans,octacis-undecaprenol + UMP  (system)
   Genes: QWU49_RS15750 [WP_005827596.1] or QWU49_RS16545 [WP_005831225.1]
   Evidence: PMID 23458065

2. UDP-acetamido-4-amino-6-deoxygalactopyranose transaminase;UDP-2-acetamido-2,6-dideoxy-alpha-D-xylo-hex-4-ulose aminotransferase, EC 2.6.1.92
   2-oxoglutarate + UDP-2-acetamido-4-amino-2,4,6-trideoxy-alpha-D-galactose <-> UDP-2-acetamido-2,6-dideoxy-alpha-D-xylo-hex-4-ulose + L-glutamate  (system)
   Genes: QWU49_RS16550 [WP_005831226.1]
   Evidence: PMID 23458065

3. UDP-N-acetylglucosamine 4,6-dehydratase (configuration-retaining);UDP-N-acetylglucosamine C-6 dehydratase, EC 4.2.1.135
   UDP-N-acetyl-alpha-D-glucosamine -> UDP-2-acetamido-2,6-dideoxy-alpha-D-xylo-hex-4-ulose + H2O  (system)
   Genes: QWU49_RS16865 [WP_005831372.1] or QWU49_RS11700 [WP_008662990.1]
   Evidence: PMID 6286454, 16286454, 21506607

Genes: QWU49_RS15750, QWU49_RS16545, QWU49_RS16550, QWU49_RS16865, QWU49_RS11700